Alternate Carbon Metabolism in an organism or community that the file does not name
Subsystem of SRR9220773.asm1 (Gibbons-Lab/2021_microbiome_course_data), a genome-scale metabolic model of an organism or community that the file does not name. It holds 95 reactions and 67 genes.
The model file names no subsystems; reactions are grouped by the subsystem or pathway that their identifiers have in BiGG, VMH, KEGG or MetaCyc, so a group may be only a fragment of its pathway.

1. S-Propane-1,2-diol facilitated transport (12PPDt)
   (S)-Propane-1,2-diol [extracellular space] <=> (S)-Propane-1,2-diol [cytosol]
   Genes: k141_15_6

2. Lacaldehyde reductase (S-propane-1,2-diol forming) (LCARS), EC 1.1.1.77
   H+ + L-Lactaldehyde + NADH <=> (S)-Propane-1,2-diol + NAD+  (cytosol)
   Genes: k141_20_210 or k141_20_545 or k141_20_553 or k141_20_666

3. 2-dehydro-3-deoxy-D-arabinonate Aldolase (2DDARAA)
   2-dehydro-3-deoxy-D-arabinonate <=> Glycolaldehyde + Pyruvate  (cytosol)
   Genes: k141_7_20

4. N-acetylmuramate 6-phosphate hydrolase (ACM6PH), EC 4.2.1.126
   N-acetylmuramate 6-phosphate + H2O => N-Acetyl-D-glucosamine 6-phosphate + D-Lactate  (cytosol)

5. N-acetylglucosamine-6-phosphate deacetylase (AGDC), EC 3.5.1.25
   N-Acetyl-D-glucosamine 6-phosphate + H2O => Acetate + D-Glucosamine 6-phosphate  (cytosol)
   Genes: k141_2_21

6. Glucosamine-6-phosphate deaminase (G6PDA), EC 3.5.99.6
   D-Glucosamine 6-phosphate + H2O => D-Fructose 6-phosphate + Ammonium  (cytosol)
   Genes: k141_2_22

7. D-fructose 6-phosphate phosphatase (F6PP)
   D-Fructose 6-phosphate + H2O => D-Fructose + Phosphate  (cytosol)
   Genes: k141_20_10 or k141_20_95

8. Hexokinase (D-fructose:ATP) (HEX7), EC 2.7.1.1, 2.7.1.4
   ATP + D-Fructose => ADP + D-Fructose 6-phosphate + H+  (cytosol)
   Genes: k141_2_24 or k141_2_28 or k141_8_1

9. Mannose-6-phosphate isomerase (MAN6PI), EC 5.3.1.8
   D-Mannose 6-phosphate <=> D-Fructose 6-phosphate  (cytosol)
   Genes: k141_20_267 or k141_20_309

10. Sorbitol-6-phosphate dehydrogenase (SBTPD), EC 1.1.1.140
   NAD+ + D-Sorbitol 6-phosphate <=> D-Fructose 6-phosphate + H+ + NADH  (cytosol)

11. Xylose isomerase (XYLI2), EC 5.3.1.5
   D-Glucose <=> D-Fructose  (cytosol)
   Genes: k141_20_645

12. N-acetylmannosamine 6-phosphate epimerase (AMANAPEr), EC 5.1.3.9
   N-Acetyl-D-mannosamine 6-phosphate <=> N-Acetyl-D-glucosamine 6-phosphate  (cytosol)

13. Adenosine hydrolase (ADNUC), EC 3.2.2.1, 3.2.2.7, 3.2.2.8
   Adenosine + H2O => Adenine + D-Ribose  (cytosol)
   Genes: k141_20_544

14. Ribokinase (RBK), EC 2.7.1.15
   ATP + D-Ribose => ADP + H+ + Alpha-D-Ribose 5-phosphate  (cytosol)
   Genes: k141_8_1

15. Phosphopentomutase (PPM), EC 5.4.2.2, 5.4.2.7
   Alpha-D-Ribose 1-phosphate <=> Alpha-D-Ribose 5-phosphate  (cytosol)
   Genes: k141_20_713 or k141_7_3

16. Ribose 5-phosphate phosphatase (R5PP)
   H2O + Alpha-D-Ribose 5-phosphate => Phosphate + D-Ribose  (cytosol)
   Genes: k141_20_10 or k141_20_95

17. Alcohol dehydrogenase (methanol) (ALCD1), EC 1.1.1.244
   Methanol + NAD+ <=> Formaldehyde + H+ + NADH  (cytosol)
   Genes: k141_20_210 or k141_20_553 or k141_20_666

18. Alcohol dehydrogenase (glycerol) (ALCD19), EC 1.1.1.21, 1.1.1.72
   D-Glyceraldehyde + H+ + NADH <=> Glycerol + NAD+  (cytosol)
   Genes: k141_20_210 or k141_20_545 or k141_20_666 or k141_20_757

19. Alcohol dehydrogenase (butanol) (ALCD4), EC 1.1.1.-
   Butanol + NAD+ <=> Butanal + H+ + NADH  (cytosol)
   Genes: k141_20_666 or k141_20_757

20. Aldehyde dehydrogenase (butanal, NAD) (ALDD4)
   Butanal + H2O + NAD+ => Butyrate (n-C4:0) + 2 H+ + NADH  (cytosol)

21. Aldehyde dehydrogenase (phenylacetaldehyde, NAD) (ALDD19xr), EC 1.2.1.39, 1.2.1.5
   H2O + NAD+ + Phenylacetaldehyde <=> 2 H+ + NADH + Phenylacetic acid  (cytosol)

22. N-acetyl-D-mannosamine kinase (AMANK), EC 2.7.1.60
   N-Acetyl-D-mannosamine + ATP => N-Acetyl-D-mannosamine 6-phosphate + ADP + H+  (cytosol)
   Genes: k141_20_634 or k141_2_28

23. L-arabinose isomerase (ARAI), EC 5.3.1.4, 5.3.1.5
   L-Arabinose <=> L-Ribulose  (cytosol)
   Genes: k141_15_66

24. L-ribulokinase (L-ribulose) (RBK_L1), EC 2.7.1.16
   ATP + L-Ribulose => ADP + H+ + L-Ribulose 5-phosphate  (cytosol)
   Genes: k141_15_64

25. L-ribulose-phosphate 4-epimerase (RBP4E), EC 5.1.3.4
   L-Ribulose 5-phosphate <=> D-Xylulose 5-phosphate  (cytosol)
   Genes: k141_15_65 or k141_20_135

26. L-ascorbate 6-phosphate lactonase (ASCBPL), EC 3.1.1.-
   L-ascorbate-6-phosphate + H2O => 3-keto-L-gulonate-6-phosphate + H+  (cytosol)

27. 3-keto-L-gulonate 6-phosphate decarboxylase (KG6PDC), EC 4.1.1.85
   3-keto-L-gulonate-6-phosphate + H+ => CO2 + L-Xylulose 5-phosphate  (cytosol)

28. L-xylulose 5-phosphate 3-epimerase (X5PL3E), EC 5.-.-.-, 5.1.3.22
   L-Xylulose 5-phosphate => L-Ribulose 5-phosphate  (cytosol)

29. 3,5-cyclic-nucleotide phosphodiesterase (CDGUNPD)
   Cyclic diguanosine monophosphate + H2O => 5-Phosphoguanylyl(3->5)guanosine + H+  (cytosol)
   Genes: k141_15_79 or k141_20_490 or k141_20_668

30. Cytidine hydrolase (CYTDH), EC 3.2.2.3, 3.2.2.8
   Cytidine + H2O => Cytosine + D-Ribose  (cytosol)
   Genes: k141_20_544

31. Diacetylchitobiose-6-phosphate hydrolase (DC6PH)
   Diacetylchitobiose-6-phosphate + H2O => N-Acetyl-D-glucosamine 6-phosphate + N-Acetyl-D-glucosamine  (cytosol)

32. 2-dehydro-3-deoxygluconokinase (DDGLK), EC 2.7.1.178, 2.7.1.45
   2-Dehydro-3-deoxy-D-gluconate + ATP => 2-Dehydro-3-deoxy-D-gluconate 6-phosphate + ADP + H+  (cytosol)
   Genes: k141_22_75

33. 2,5-diketo-D-gluconate reductase (DKGLCNR1)
   2,5-diketo-D-gluconate + H+ + NADPH => 2-Dehydro-L-gulonate + NADP+  (cytosol)
   Genes: k141_15_77 or k141_20_851

34. 2-Dehydro-L-gulonate reductase to gluconate (NADH) (2DGULRGx)
   2-Dehydro-L-gulonate + H+ + NADH => D-Gluconate + NAD+  (cytosol)

35. Gluconokinase (GNK), EC 2.7.1.12
   ATP + D-Gluconate => 6-Phospho-D-gluconate + ADP + H+  (cytosol)
   Genes: k141_15_64 or k141_20_876

36. Phosphogluconate phosphatase (GNP)
   6-Phospho-D-gluconate + H2O => D-Gluconate + Phosphate  (cytosol)
   Genes: k141_17_28

37. Deoxyribokinase (DRBK), EC 2.7.1.15
   ATP + Deoxyribose => 2-Deoxy-D-ribose 5-phosphate + ADP + H+  (cytosol)
   Genes: k141_8_1

38. Deoxyribose-phosphate aldolase (DRPA), EC 4.1.2.4
   2-Deoxy-D-ribose 5-phosphate => Acetaldehyde + Glyceraldehyde 3-phosphate  (cytosol)

39. D-fructose 1-phosphate phosphatase (F1PP)
   D-Fructose 1-phosphate + H2O => D-Fructose + Phosphate  (cytosol)
   Genes: k141_20_10 or k141_20_95

40. L-fuculose 1-phosphate aldolase (FCLPA), EC 4.1.2.17
   L-Fuculose 1-phosphate <=> Dihydroxyacetone phosphate + L-Lactaldehyde  (cytosol)
   Genes: k141_15_65

41. Alkaline phosphatase (ALKP), EC 3.1.3.1, 3.1.3.2
   Dihydroxyacetone phosphate + H2O => Dihydroxyacetone + Phosphate  (cytosol)
   Genes: k141_17_21

42. Dihydroxyacetone phosphotransferase (DHAPT), EC 2.7.1.121
   Dihydroxyacetone + Phosphoenolpyruvate => Dihydroxyacetone phosphate + Pyruvate  (cytosol)
   Genes: k141_20_903

43. Glycerol-3-phosphate dehydrogenase (NADP) (G3PD2), EC 1.1.1.94
   Glycerol 3-phosphate + NADP+ <=> Dihydroxyacetone phosphate + H+ + NADPH  (cytosol)
   Genes: k141_20_884

44. Lacaldehyde reductase (S-propane-1,2-diol forming) (LCARSyi)
   H+ + L-Lactaldehyde + NADPH => (S)-Propane-1,2-diol + NADP+  (cytosol)
   Genes: k141_20_210

45. Beta-fructofuranosidase (FFSD), EC 3.2.1.26
   H2O + Sucrose 6-phosphate => D-Fructose + D-Glucose 6-phosphate  (cytosol)
   Genes: k141_22_143

46. Phosphoglucomutase (PGMT), EC 5.4.2.2, 5.4.2.5, 5.4.2.8
   D-Glucose 1-phosphate <=> D-Glucose 6-phosphate  (cytosol)
   Genes: k141_17_28 or k141_20_713 or k141_7_3

47. Glycerol 2-phosphate phosphatase (periplasmic) (G2PPpp), EC 3.1.3.19
   Glycerol 2-phosphate + H2O => Glycerol + Phosphate  (periplasm)
   Genes: k141_17_21

48. A-galactosidase (melibiose) (GALS3), EC 3.2.1.22
   H2O + Melibiose => D-Galactose + D-Glucose  (cytosol)
   Genes: k141_9_10

49. Galactokinase (GALKr), EC 2.7.1.6
   ATP + D-Galactose <=> ADP + Alpha-D-Galactose 1-phosphate + H+  (cytosol)
   Genes: k141_15_157

50. UDPglucose--hexose-1-phosphate uridylyltransferase (UGLT), EC 2.7.7.12
   Alpha-D-Galactose 1-phosphate + UDPglucose <=> D-Glucose 1-phosphate + UDPgalactose  (cytosol)
   Genes: k141_15_156

51. Maltodextrin phosphorylase (maltopentaose) (MLTP1), EC 2.4.1.1
   Maltopentaose + Phosphate <=> D-Glucose 1-phosphate + Maltotetraose  (cytosol)
   Genes: k141_20_1062

52. Maltodextrin phosphorylase (maltohexaose) (MLTP2), EC 2.4.1.1
   Maltohexaose + Phosphate <=> D-Glucose 1-phosphate + Maltopentaose  (cytosol)
   Genes: k141_20_1062

53. Maltodextrin phosphorylase (maltoheptaose) (MLTP3), EC 2.4.1.1
   Maltoheptaose + Phosphate <=> D-Glucose 1-phosphate + Maltohexaose  (cytosol)
   Genes: k141_20_1062

54. Amylomaltase (maltohexaose) (AMALT4), EC 2.4.1.25
   Maltose + Maltohexaose => D-Glucose + Maltoheptaose  (cytosol)
   Genes: k141_17_13 or k141_20_766

55. Maltodextrin glucosidase (maltoheptaose) (MLTG5), EC 3.2.1.20
   H2O + Maltoheptaose => D-Glucose + Maltohexaose  (cytosol)
   Genes: k141_17_14 or k141_9_5

56. Maltodextrin glucosidase (maltohexaose) (MLTG4), EC 3.2.1.20
   H2O + Maltohexaose => D-Glucose + Maltopentaose  (cytosol)
   Genes: k141_17_14 or k141_9_5

57. Amylomaltase (maltopentaose) (AMALT3), EC 2.4.1.25
   Maltose + Maltopentaose => D-Glucose + Maltohexaose  (cytosol)
   Genes: k141_17_13 or k141_20_766

58. Maltodextrin glucosidase (maltopentaose) (MLTG3), EC 3.2.1.20, 3.2.1.74
   H2O + Maltopentaose => D-Glucose + Maltotetraose  (cytosol)
   Genes: k141_17_14 or k141_9_5

59. Amylomaltase (maltotetraose) (AMALT2), EC 2.4.1.25
   Maltose + Maltotetraose => D-Glucose + Maltopentaose  (cytosol)
   Genes: k141_17_13 or k141_20_766

60. Maltodextrin glucosidase (maltotetraose) (MLTG2)
   H2O + Maltotetraose => D-Glucose + Maltotriose  (cytosol)
   Genes: k141_17_14 or k141_9_5

61. Amylomaltase (maltotriose) (AMALT1), EC 2.4.1.25
   Maltose + Maltotriose => D-Glucose + Maltotetraose  (cytosol)
   Genes: k141_17_13 or k141_20_766

62. Maltodextrin glucosidase (maltotriose) (MLTG1), EC 3.2.1.20
   H2O + Maltotriose => D-Glucose + Maltose  (cytosol)
   Genes: k141_17_14 or k141_9_5

63. Maltose trehalose isomerase (MTI), EC 5.4.99.16
   Trehalose <=> Maltose  (cytosol)
   Genes: k141_17_6 or k141_9_5

64. UDPglucose 4-epimerase (UDPG4E), EC 5.1.3.2
   UDPglucose <=> UDPgalactose  (cytosol)
   Genes: k141_20_678 or k141_8_16

65. Galactitol-1-phosphate dehydrogenase (GLTPD), EC 1.1.1.251
   Galactitol 1-phosphate + NAD+ <=> H+ + NADH + D-Tagatose 6-phosphate  (cytosol)

66. Hydroxypyruvate isomerase (HPYRI), EC 5.3.1.22
   Hydroxypyruvate <=> 2-Hydroxy-3-oxopropanoate  (cytosol)

67. Hydroxypyruvate reductase (NADH) (HPYRRx), EC 1.1.1.26, 1.1.1.29, 1.1.1.81
   H+ + Hydroxypyruvate + NADH => (R)-Glycerate + NAD+  (cytosol)
   Genes: k141_20_769 or k141_22_91 or k141_22_96

68. Hydroxypyruvate reductase (NADPH) (HPYRRy), EC 1.1.1.79, 1.1.1.81
   H+ + Hydroxypyruvate + NADPH => (R)-Glycerate + NADP+  (cytosol)
   Genes: k141_20_769 or k141_22_91

69. Acetyl-CoA:hexanoate-CoA transferase (HXCT), EC 2.8.3.8
   Acetyl-CoA + Hexanoate (n-C6:0) => Acetate + Hexanoyl-CoA (n-C6:0CoA)  (cytosol)

70. B-galactosidase (LACZ), EC 3.2.1.108, 3.2.1.23
   H2O + Lactose => D-Galactose + D-Glucose  (cytosol)
   Genes: k141_11_26 or k141_11_42 or k141_14_1 or k141_17_38 or k141_20_595

71. B-galactosidase (LACZpp), EC 3.2.1.108, 3.2.1.23
   H2O + Lactose => D-Galactose + D-Glucose  (periplasm)
   Genes: k141_11_34

72. Malate decarboxylating oxidoreductase (decarboxylating) (MALDDH), EC 1.1.1.83
   D-Malate + NAD+ => CO2 + NADH + Pyruvate  (cytosol)
   Genes: k141_15_148

73. 3-Methylbutanoyl-CoA:(acceptor) 2,3-oxidoreductase (MBCOAi), EC 1.3.8.4, 1.3.8.7, 1.3.99.10
   FAD + Isovaleryl-CoA <=> 3-Methylbut-2-enoyl-CoA + FADH2  (cytosol)

74. 2-methylcitrate dehydratase (MCITD), EC 4.2.1.79
   2-Methylcitrate => Cis-2-Methylaconitate + H2O  (cytosol)

75. 2-methylisocitrate dehydratase (MICITDr), EC 4.2.1.99
   Cis-2-Methylaconitate + H2O <=> Methylisocitrate  (cytosol)
   Genes: k141_22_31

76. Methylmalonyl-CoA decarboxylase (MMCD), EC 4.1.1.41, 4.1.1.9
   H+ + (S)-Methylmalonyl-CoA => CO2 + Propanoyl-CoA  (cytosol)
   Genes: k141_20_820

77. Phosphate acetyltransferase (PTA2), EC 2.3.1.222, 2.3.1.8
   Phosphate + Propanoyl-CoA => CoA + Propanoyl phosphate  (cytosol)
   Genes: k141_20_339

78. Propionate kinase (PPAKr), EC 2.7.2.15
   ADP + Propanoyl phosphate <=> ATP + Propionate (n-C3:0)  (cytosol)
   Genes: k141_20_338

79. 2-Oxobutanoate formate lyase (OBTFL), EC 2.3.1.54
   2-Oxobutanoate + CoA => Formate + Propanoyl-CoA  (cytosol)
   Genes: k141_20_14 or (k141_20_14 and k141_20_15)

80. Formyl-CoA Transferase (FORCT), EC 2.8.3.16
   Formyl-CoA(4-) + Oxalate <=> Formate + Oxalyl-CoA  (cytosol)
   Genes: k141_15_40

81. Oxalyl-CoA decarboxylase (OXCDC), EC 4.1.1.8
   H+ + Oxalyl-CoA => CO2 + Formyl-CoA(4-)  (cytosol)
   Genes: k141_15_38

82. Phosphoglycolate phosphatase (PGLYCP), EC 3.1.3.18
   2-Phosphoglycolate + H2O => Glycolate + Phosphate  (cytosol)
   Genes: k141_17_28 or k141_20_95

83. Phosphomannomutase (PMANM), EC 5.4.2.8
   D-Mannose 1-phosphate <=> D-Mannose 6-phosphate  (cytosol)
   Genes: k141_20_309 or k141_20_713 or k141_7_3

84. Mannose 6-phosphate phosphatase (MN6PP)
   H2O + D-Mannose 6-phosphate => D-Mannose + Phosphate  (cytosol)
   Genes: k141_20_10

85. Hexokinase (D-mannose:ATP) (HEX4), EC 2.7.1.1, 2.7.1.7
   ATP + D-Mannose => ADP + H+ + D-Mannose 6-phosphate  (cytosol)
   Genes: k141_2_24

86. Propane-1,2-diol:NADP+ 1-oxidoreductase (PPDOy), EC 1.1.1
   H+ + D-Lactaldehyde + NADPH => (R)-Propane-1,2-diol + NADP+  (cytosol)
   Genes: k141_15_77 or k141_20_210

87. Ribose 5-phosphate phosphatase (R5PPpp)
   H2O + Alpha-D-Ribose 5-phosphate => Phosphate + D-Ribose  (periplasm)
   Genes: k141_17_21

88. Ribulose-5-Phosphate Phosphatase (RU5PP)
   H2O + D-Ribulose 5-phosphate => Phosphate + D-Ribulose  (cytosol)
   Genes: k141_20_95

89. Sucrose hydrolyzing enzyme (SUCR), EC 2.4.1.10, 2.4.1.4, 2.4.1.9, 3.2.1.10, 3.2.1.20, 3.2.1.26, 3.2.1.48
   H2O + Sucrose => D-Fructose + D-Glucose  (cytosol)
   Genes: k141_22_143 or k141_9_5

90. Taurine dioxygenase (TAUDO), EC 1.14.11.17
   2-Oxoglutarate + O2 + Taurine => Aminoacetaldehyde + CO2 + H+ + Sulfite + Succinate  (cytosol)

91. Trehalose-6-phosphate hydrolase (TRE6PH), EC 3.2.1.122, 3.2.1.93
   H2O + Alpha,alpha'-Trehalose 6-phosphate => D-Glucose 6-phosphate + D-Glucose  (cytosol)
   Genes: k141_9_5

92. UDPglucose pyrophosphohydrolase (UDPGPpp), EC 3.6.1.45, 3.6.1.8, 3.6.1.9
   H2O + UDPglucose => D-Glucose 1-phosphate + 2 H+ + UMP  (periplasm)

93. Uridine hydrolase (URIH), EC 3.2.2.3
   H2O + Uridine => D-Ribose + Uracil  (cytosol)
   Genes: k141_20_544

94. Xylose isomerase (XYLI1), EC 5.3.1.5
   D-Xylose <=> D-Xylulose  (cytosol)
   Genes: k141_20_645

95. Xylulokinase (XYLK), EC 2.7.1.17
   ATP + D-Xylulose => ADP + H+ + D-Xylulose 5-phosphate  (cytosol)
   Genes: k141_15_64 or k141_20_635

Genes: k141_15_6, k141_7_20, k141_20_544, k141_2_21, k141_20_210, k141_20_553, k141_20_666, k141_20_545, k141_20_757, k141_17_21, k141_17_13, k141_20_766, k141_20_634, k141_2_28, k141_15_66, k141_15_79, k141_20_490, k141_20_668, k141_22_75, k141_20_903, k141_15_77, k141_20_851, k141_8_1, k141_20_10, k141_20_95, k141_15_65, k141_22_143, k141_15_40, k141_20_884, k141_2_22, k141_15_157, k141_9_10, k141_15_64, k141_20_876, k141_17_28, k141_2_24, k141_20_769, k141_22_91, k141_22_96, k141_11_26, k141_11_42, k141_14_1, k141_17_38, k141_20_595, k141_11_34, k141_15_148, k141_20_267, k141_20_309, k141_22_31, k141_17_14, k141_9_5, k141_20_1062, k141_20_820, k141_17_6, k141_20_14, k141_20_15, k141_15_38, k141_20_713, k141_7_3, k141_20_338, k141_20_339, k141_20_135, k141_20_678, k141_8_16, k141_15_156, k141_20_645, k141_20_635